One subsystem of AGORA2 Bacillus cereus HuA2 3, a genome-scale metabolic model of Bacillus cereus HuA2 3, version 2.01: 21 reactions and 21 genes.

1. Carbamoyl-Phosphate Synthase (Glutamine-Hydrolysing), EC 6.3.5.5
   2 ATP + L-glutamine + Water + Bicarbonate → 2 ADP + Carbamoyl phosphate + L-glutamate + 2 proton + hydrogenphosphate  (cytosol)
   Genes: 1053202.3.4801_1.peg or 1053202.3.4802_4.peg

2. aspartate carbamoyltransferase, EC 2.1.3.2
   L-aspartate + Carbamoyl phosphate → N-Carbamoyl-L-aspartate + proton + hydrogenphosphate  (cytosol)
   Genes: 1053202.3.4804_5.peg

3. Dihydroorotase, EC 3.5.2.3
   (S)-dihydroorotate + Water ⇌ N-Carbamoyl-L-aspartate + proton  (cytosol)
   Genes: 1053202.3.4803_6.peg

4. CTP Synthase (Glutamine), EC 6.3.4.2
   ATP + L-glutamine + Water + UTP → ADP + CTP + L-glutamate + 2 proton + hydrogenphosphate  (cytosol)
   Genes: 1053202.3.414_19.peg

5. Orotidine-5-phosphate pyrophosphate phosphoribosyltransferase, EC 2.4.2.10
   Orotate + 5-Phospho-alpha-D-ribose 1-diphosphate → Orotidine 5-phosphate + Diphosphate  (cytosol)
   Genes: 1053202.3.4797_13.peg

6. Orotidine-5-Phosphate Decarboxylase, EC 4.1.1.23
   proton + Orotidine 5-phosphate → Carbon dioxide + UMP  (cytosol)
   Genes: 1053202.3.4798_14.peg

7. Uridine Kinase (ATP:Uridine), EC 2.7.1.213, 2.7.1.48
   ATP + Uridine → ADP + proton + UMP  (cytosol)
   Genes: IG5_RS26020 or (IG5_RS19315 or WP_000107735.1 or WP_001080559.1 or WP_000537080.1 or IG5_RS18940)

8. cytidine kinase (dCTP:Cytidine), EC 2.7.1.48
   Cytidine + dCTP → CMP + dCDP + proton  (cytosol)
   Genes: IG5_RS26020

9. cytidine kinase (dUTP:Cytidine), EC 2.7.1.48
   Cytidine + dUTP → CMP + dUDP + proton  (cytosol)
   Genes: IG5_RS26020

10. cytidine kinase (dATP:Cytidine), EC 2.7.1.48
   Cytidine + dATP → CMP + dADP + proton  (cytosol)
   Genes: IG5_RS26020

11. cytidine kinase (dGTP:Cytidine), EC 2.7.1.48
   Cytidine + dGTP → CMP + dGDP + proton  (cytosol)
   Genes: IG5_RS26020

12. cytidine kinase (dTTP:Cytidine), EC 2.7.1.48
   Cytidine + dTTP → CMP + dTDP + proton  (cytosol)
   Genes: IG5_RS26020

13. uridine kinase (GTP:Uridine), EC 2.7.1.48
   GTP + Uridine → GDP + proton + UMP  (cytosol)
   Genes: IG5_RS26020 or (IG5_RS19315 or IG5_RS18940 or WP_001080559.1 or WP_000537080.1 or WP_000107735.1)

14. uridine kinase (ITP:Uridine), EC 2.7.1.48
   ITP(3-) + Uridine → proton + IDP(3-) + UMP  (cytosol)
   Genes: IG5_RS26020 or (IG5_RS18940 or WP_001080559.1 or WP_000537080.1 or WP_000107735.1 or IG5_RS19315)

15. uridine kinase (UTP:Uridine), EC 2.7.1.48
   Uridine + UTP → proton + UDP + UMP  (cytosol)
   Genes: IG5_RS26020

16. uridine kinase (dCTP:Uridine), EC 2.7.1.48
   dCTP + Uridine → dCDP + proton + UMP  (cytosol)
   Genes: IG5_RS26020

17. uridine kinase (dUTP:Uridine), EC 2.7.1.48
   dUTP + Uridine → dUDP + proton + UMP  (cytosol)
   Genes: IG5_RS26020

18. uridine kinase (dATP:Uridine), EC 2.7.1.48
   dATP + Uridine → dADP + proton + UMP  (cytosol)
   Genes: IG5_RS26020

19. uridine kinase (dGTP:Uridine), EC 2.7.1.48
   dGTP + Uridine → dGDP + proton + UMP  (cytosol)
   Genes: IG5_RS26020

20. uridine kinase (dTTP:Uridine), EC 2.7.1.48
   dTTP + Uridine → dTDP + proton + UMP  (cytosol)
   Genes: IG5_RS26020

21. yUMP synthetase, EC 4.2.1.70
   alpha-D-Ribose 5-phosphate + uracil ⇌ Water + Pseudouridine 5-phosphate  (cytosol)
   Genes: (IG5_RS23150 and (IG5_RS26850 or IG5_RS03505 or IG5_RS04935)) or (unknown gene and IG5_RS27640 and unknown gene and (WP_000440550.1 or IG5_RS11665) and unknown gene and IG5_RS23565)

Genes: 1053202.3.4804_5.peg, 1053202.3.4801_1.peg, 1053202.3.4802_4.peg, 1053202.3.414_19.peg, 1053202.3.4803_6.peg, 1053202.3.4798_14.peg, 1053202.3.4797_13.peg, IG5_RS26020, IG5_RS19315, WP_000107735.1, WP_001080559.1, WP_000537080.1, IG5_RS18940, IG5_RS23150, IG5_RS26850, IG5_RS03505, IG5_RS04935, IG5_RS27640, WP_000440550.1, IG5_RS11665, IG5_RS23565

Subsystem: Pyrimidine synthesis